# Sulfur cycle - Maridesulfovibrio hydrothermalis
KEGG pathway dhy01320
Organism: Maridesulfovibrio hydrothermalis (Prokaryotes > Bacteria > Thermodesulfobacteriota > Maridesulfovibrio)
Derived from the reference map by orthology, which does not show that the pathway is active here.
Only part of this genome's gene assignments is listed here.
Class: Pathway map

Sulfur is one of the six most common chemical elements CHNOPS that constitute living organisms. This map shows a biogeochemical cycle of sulfur compounds and how different microorganisms are responsible for chemical transformations under different environments including atmospheric, hydrospheric and lithospheric environments. Details of chemical reactions and responsible enzymes are shown in map00920 for Sulfur metabolism. Here chemical transformations are represented by KEGG modules, including sulfur reduction from elemental sulfur to hydrogen sulfide by sulfur-reducing bacteria and archaea, sulfide oxidation from hydrogen sulfide to elemental sulfur by sulfur-oxidizing phototrophs, sulfur oxidataion from thiosulfate to sulfate by sulfur-oxidizing chemotrophs, dissimilatory sulfate reduction by sulfate-reducing bacteria and archaea, and assimilatory sulfate reduction by both prokaryotes and eukaryotes excluding animals.

Dissimilatory sulfate reduction, sulfate => H2S (module M00596, partly present)
Step 1: Sulfate => Adenylyl sulfate. ATP + Sulfate <=> Diphosphate + Adenylyl sulfate (R00529, EC 2.7.7.4). Catalysed by sulfate adenylyltransferase: sat (DESAM_20547).
Step 2: Adenylyl sulfate => Sulfite. AMP + Sulfite + FAD <=> Adenylyl sulfate + FADH2 (R08553, EC 1.8.99.2). Catalysed by adenylylsulfate reductase, subunit A: aprA (DESAM_20543); adenylylsulfate reductase, subunit B: DESAM_20544.
Step 3: Sulfite => Protein-trisulfide. Protein-trisulfide + NAD+ + 3 H2O <=> Protein dithiol + Sulfite + NADH + H+ (R00861, EC 1.8.1.22). Catalysed by dissimilatory sulfite reductase alpha subunit: dsvA (DESAM_20117); dissimilatory sulfite reductase beta subunit: dsvB (DESAM_20116).
Step 4: Protein-trisulfide => Hydrogen sulfide. Hydrogen sulfide + Protein dithiol + 2 p-Benzoquinone <=> Protein-trisulfide + 2 Hydroquinone (R13227, EC 1.8.5.10). Catalysed by [DsrC]-trisulfide reductase subunit M: hmeC (DESAM_20517); [DsrC]-trisulfide reductase subunit K: hmeD (DESAM_20518); [DsrC]-trisulfide reductase subunit J: hmeE (DESAM_20519); [DsrC]-trisulfide reductase subunit O: hmeA (DESAM_20520).

Assimilatory sulfate reduction, sulfate => H2S (module M00176, partly present)
Step 1: Sulfate => Adenylyl sulfate. Reaction R00529 (sat), as in step 1 of module M00596.
Step 2: Adenylyl sulfate => 3'-Phosphoadenylyl sulfate. ATP + Adenylyl sulfate <=> ADP + 3'-Phosphoadenylyl sulfate (R00509, EC 2.7.1.25). Catalysed by adenylylsulfate kinase: DESAM_22620.
Step 3: 3'-Phosphoadenylyl sulfate => Sulfite. Thioredoxin + 3'-Phosphoadenylyl sulfate <=> Thioredoxin disulfide + Sulfite + Adenosine 3',5'-bisphosphate (R02021, EC 1.8.4.8). Catalysed by phosphoadenosine phosphosulfate reductase: DESAM_20168.
Step 4: Sulfite => Hydrogen sulfide. Reaction R00858 or R00859.

Further reactions
* Hydrogen sulfide => L-Cysteine. O-Acetyl-L-serine + Hydrogen sulfide <=> L-Cysteine + Acetate (R00897, EC 2.5.1.47). Catalysed by cysteine synthase: cysK (DESAM_20586).

Modules complete in this genome
* Cysteine biosynthesis, serine => cysteine (M00021)
